2702.343 (emmamglass/Gardnerella_Pangenome): genome-scale metabolic model of Gardnerella vaginalis
File 2702.343.sbml in the GitHub repository emmamglass/Gardnerella_Pangenome.

The model has 810 reactions, 911 metabolites and 505 genes. Metabolites by compartment: cytosol 866, extracellular 45.
The model file names no subsystems; reactions are grouped by the subsystem or pathway that their identifiers have in BiGG, VMH, KEGG or MetaCyc, so a group may be only a fragment of its pathway.

Subsystems (reactions, genes):
- Reactions with no subsystem: 104, 70
- Purine metabolism: 66, 73
- Exchange and demand reactions: 46, 0
- Transport: 43, 0
- Pyrimidine metabolism: 38, 53
- Fatty acid biosynthesis: 36, 6
- Glycolysis / Gluconeogenesis: 20, 31
- Metabolism of xenobiotics by cytochrome P450: 20, 2
- Aminoacyl-tRNA biosynthesis: 19, 23
- Pentose phosphate pathway: 16, 23
- Galactose metabolism: 16, 17
- Porphyrin and chlorophyll metabolism: 15, 14
- Cysteine and methionine metabolism: 15, 19
- Arginine and proline metabolism: 15, 12
- Starch and sucrose metabolism: 14, 19
- One carbon pool by folate: 14, 9
- Amino sugar and nucleotide sugar metabolism: 14, 15
- Nicotinate and nicotinamide metabolism: 13, 15
- Phenylalanine, tyrosine and tryptophan biosynthesis: 12, 13
- Biosynthesis of unsaturated fatty acids: 11, 2
- Glycine, serine and threonine metabolism: 11, 12
- Folate biosynthesis: 11, 6
- Alanine, aspartate and glutamate metabolism: 10, 14
- Thiamine metabolism: 9, 8
- Terpenoid backbone biosynthesis: 9, 6
- Peptidoglycan biosynthesis: 8, 12
- Pentose and glucuronate interconversions: 8, 8
- Glycerolipid metabolism: 8, 11
- Pantothenate and CoA biosynthesis: 8, 7
- Fructose and mannose metabolism: 8, 8
- Ubiquinone and other terpenoid-quinone biosynthesis: 7, 4
- Glycerophospholipid metabolism: 6, 6
- Phenylalanine metabolism: 6, 10
- Selenocompound metabolism: 6, 15
- Streptomycin biosynthesis: 6, 11
- Drug metabolism - other enzymes: 6, 5
- Vitamin B6 metabolism: 5, 4
- Propanoate metabolism: 5, 6
- Tyrosine metabolism: 5, 5
- Valine, leucine and isoleucine degradation: 4, 3
- Aminobenzoate degradation: 4, 4
- Pyruvate metabolism: 4, 4
- Sphingolipid metabolism: 4, 6
- Riboflavin metabolism: 4, 3
- Drug metabolism - cytochrome P450: 4, 2
- Limonene and pinene degradation: 4, 1
- Primary bile acid biosynthesis: 4, 1
- Glyoxylate and dicarboxylate metabolism: 3, 4
- Tryptophan metabolism: 3, 3
- Nitrogen metabolism: 3, 5
- Inositol phosphate metabolism: 3, 1
- D-Glutamine and D-glutamate metabolism: 3, 4
- Lysine biosynthesis: 3, 5
- Fatty acid elongation: 3, 2
- Valine, leucine and isoleucine biosynthesis: 3, 3
- Carbon fixation in photosynthetic organisms: 3, 4
- Citrate cycle (TCA cycle): 2, 3
- Glutathione metabolism: 2, 1
- Histidine metabolism: 2, 1
- Biotin metabolism: 2, 2
- Butanoate metabolism: 2, 2
- Chloroalkane and chloroalkene degradation: 2, 3
- Naphthalene degradation: 2, 2
- Fatty Acid Degradation: 2, 3
- D-Alanine metabolism: 2, 4
- Taurine and hypotaurine metabolism: 2, 2
- Methane metabolism: 2, 2
- Cyanoamino acid metabolism: 2, 1
- yersiniabactin biosynthesis: 2, 0
- Synthesis and degradation of ketone bodies: 1, 1
- glycerol degradation V: 1, 1
- ribose phosphorylation: 1, 1
- Sulfur metabolism: 1, 1
- Styrene degradation: 1, 2
- Steroid hormone biosynthesis: 1, 1
- Zeatin biosynthesis: 1, 1
- Butirosin and neomycin biosynthesis: 1, 1
- Ascorbate and aldarate metabolism: 1, 1
- Glycosphingolipid biosynthesis - ganglio series: 1, 4
- lactose degradation II: 1, 3
- superpathway of seleno-compound metabolism: 1, 2
- Retinol metabolism: 1, 1
- phenazine-1-carboxylate biosynthesis: 1, 1
- Biosynthesis of ansamycins: 1, 2
- base-degraded thiamine salvage: 1, 1
- molybdenum cofactor biosynthesis: 1, 3
- S-methyl-5'-thioadenosine degradation III: 1, 1
- enterobacterial common antigen biosynthesis: 1, 1
- Chlorocyclohexane and chlorobenzene degradation: 1, 1
- Caprolactam degradation: 1, 1
- Phenylpropanoid biosynthesis: 1, 1
- Nitrotoluene degradation: 1, 1
- cyanate degradation: 1, 2
- indolmycin biosynthesis: 1, 0
- Steroid biosynthesis: 1, 0
- assimilatory sulfate reduction II: 1, 0
- oleate biosynthesis III (cyanobacteria): 1, 0
- lovastatin biosynthesis: 1, 0
- superpathway of coenzyme A biosynthesis III (mammals): 1, 0
- hydrogen sulfide biosynthesis II (mammalian): 1, 0
- superpathway of chorismate metabolism: 1, 0
- superpathway of indole-3-acetate conjugate biosynthesis: 1, 0
- heptadecane biosynthesis: 1, 0
- hydrogen production I: 1, 0
- nitrogen fixation I (ferredoxin): 1, 0

Biomass reaction Biomass Reaction: 0.4 Protein biosynthesis + 0.15 RNA transcription + 0.05 DNA replication + 0.05 Lipid + 0.2 Cofactor Pool + 20 H2O + 20 ATP => Biomass + 20 ADP + 20 Phosphate